# Aminobenzoate degradation - Acinetobacter baumannii ATCC 17978
KEGG pathway acb00627
Organism: Acinetobacter baumannii ATCC 17978 (Prokaryotes > Bacteria > other Gammaproteobacteria > Acinetobacter)
Genes are placed on KEGG's reference pathway by orthology. The organism may not use every step.
Class: Metabolism > Xenobiotics biodegradation and metabolism

Reactions
  4-Hydroxy-3-methoxy-benzaldehyde => Vanillate. 4-Hydroxy-3-methoxy-benzaldehyde + NAD+ + H2O <=> Vanillate + NADH + H+ (R05699, EC 1.2.1.67). Catalysed by vanillin dehydrogenase: A1S_1110.
  Vanillate => 3,4-Dihydroxybenzoate. Vanillate + Oxygen + NADH + H+ <=> 3,4-Dihydroxybenzoate + NAD+ + H2O + Formaldehyde (R05274, EC 1.14.13.82). Catalysed by vanillate monooxygenase: A1S_1116; vanillate monooxygenase ferredoxin subunit: A1S_1115.
  Crotonoyl-CoA => (S)-3-Hydroxybutanoyl-CoA. (S)-3-Hydroxybutanoyl-CoA <=> Crotonoyl-CoA + H2O (R03026, EC 4.2.1.17). Catalysed by enoyl-CoA hydratase: A1S_1341, A1S_0106.
  Thiobenzamide => Thiobenzamide S-oxide. Thiobenzamide + Oxygen + NADPH + H+ <=> Thiobenzamide S-oxide + NADP+ + H2O (R07836, EC 1.14.13.-). Catalysed by monooxygenase: A1S_3054.
  Thiobenzamide S-oxide => Thiobenzamide S,S-dioxide. Thiobenzamide S-oxide + NADPH + H+ + Oxygen <=> Thiobenzamide S,S-dioxide + NADP+ + H2O (R07837, EC 1.14.13.-). Catalysed by monooxygenase: A1S_3054.
  Benzamide => Benzoate. Benzamide + H2O <=> Benzoate + Ammonia (R05590, EC 3.5.1.4). Catalysed by amidase: A1S_1865.
